1262837.0 (lanl/friendlyNets): Reactions with no subsystem (part 2 of 2)
Organism: Clostridium sp. CAG:762
206 reactions and 131 genes.

105. Phosphatidylserine syntase (n-C18:0), EC 2.7.8.8
   L-Serine + CDP-1,2-dioctadecanoylglycerol => CMP + 2 H+ + phosphatidylserine dioctadecanoyl  (cytosol)
   Genes: CCZ57490.1

106. Phosphatidylserine decarboxylase (n-C18:0), EC 4.1.1.65
   phosphatidylserine dioctadecanoyl + 2 H+ => phosphatidylethanolamine dioctadecanoyl + CO2  (cytosol)
   Genes: CCZ57651.1

107. Phosphatidylglycerol synthase (n-C18:0), EC 2.7.8.5
   Glycerol-3-phosphate + CDP-1,2-dioctadecanoylglycerol <=> Phosphatidylglycerophosphate dioctadecanoyl + CMP  (cytosol)
   Genes: CCZ57461.1 or CCZ56736.1 or CCZ57182.1

108. phosphatidylglycerol phosphate phosphatase (n-C18:0), EC 3.1.3.27
   H2O + Phosphatidylglycerophosphate dioctadecanoyl => Phosphate + H+ + Phosphatidylglycerol dioctadecanoyl  (cytosol)

109. stearoyl-cardiolipin synthase
   2 Phosphatidylglycerol dioctadecanoyl => Glycerol + Stearoylcardiolipin (B. subtilis)  (cytosol)

110. diacylglycerol kinase (n-C18:1), EC 2.7.1.107
   1,2-Diacyl-sn-glycerol dioctadec-11-enoyl + ATP <=> 1,2-dioctadec-11-enoyl-sn-glycerol 3-phosphate + ADP  (cytosol)
   Genes: CCZ57723.1

111. CDP-diacylglycerol synthetase (n-C18:1), EC 2.7.7.41
   CTP + 1,2-dioctadec-11-enoyl-sn-glycerol 3-phosphate => PPi + H+ + CDP-1,2-dioctadec-11-enoylglycerol  (cytosol)
   Genes: CCZ57552.1

112. Phosphatidylglycerol synthase (n-C18:1), EC 2.7.8.5
   CDP-1,2-dioctadec-11-enoylglycerol + Glycerol-3-phosphate <=> Phosphatidylglycerophosphate dioctadec-11-enoyl + CMP  (cytosol)
   Genes: CCZ57461.1 or CCZ56736.1 or CCZ57182.1

113. Phosphatidylserine syntase (n-C18:1), EC 2.7.8.8
   L-Serine + CDP-1,2-dioctadec-11-enoylglycerol => phosphatidylserine dioctadec-11-enoyl + CMP + 2 H+  (cytosol)
   Genes: CCZ57490.1

114. Phosphatidylserine decarboxylase (n-C18:1), EC 4.1.1.65
   2 H+ + phosphatidylserine dioctadec-11-enoyl => phosphatidylethanolamine dioctadec-11-enoyl + CO2  (cytosol)
   Genes: CCZ57651.1

115. diacylglycerol kinase (n-C16:0), EC 2.7.1.107
   1,2-Diacyl-sn-glycerol dihexadecanoyl + ATP => 1,2-dihexadecanoyl-sn-glycerol 3-phosphate + ADP  (cytosol)
   Genes: CCZ57723.1

116. CDP-diacylglycerol synthetase (n-C16:0), EC 2.7.7.41
   CTP + 1,2-dihexadecanoyl-sn-glycerol 3-phosphate => PPi + H+ + CDP-1,2-dihexadecanoylglycerol  (cytosol)
   Genes: CCZ57552.1

117. Phosphatidylglycerol synthase (n-C16:0), EC 2.7.8.5
   CDP-1,2-dihexadecanoylglycerol + Glycerol-3-phosphate <=> Phosphatidylglycerophosphate dihexadecanoyl + CMP  (cytosol)
   Genes: CCZ57461.1 or CCZ56736.1 or CCZ57182.1

118. Phosphatidylserine syntase (n-C16:0), EC 2.7.8.8
   L-Serine + CDP-1,2-dihexadecanoylglycerol => CMP + 2 H+ + phosphatidylserine dihexadecanoyl  (cytosol)
   Genes: CCZ57490.1

119. Phosphatidylserine decarboxylase (n-C16:0), EC 4.1.1.65
   phosphatidylserine dihexadecanoyl + 2 H+ => phosphatidylethanolamine dihexadecanoyl + CO2  (cytosol)
   Genes: CCZ57651.1

120. 4-methyl-3-oxo-pentanoyl-ACP:NADP+ oxidoreductase, EC 1.1.1.0
   4-methyl-3-oxo-pentanoyl-ACP + NADPH + H+ <=> 4-methyl-3-hydroxy-pentanoyl-ACP + NADP  (cytosol)
   Genes: CCZ56714.1

121. 10-methyl-3-oxo-undecanoyl-ACP:NADP+ oxidoreductase, EC 1.1.1.0
   10-methyl-3-oxo-undecanoyl-ACP + NADPH + H+ <=> 10-methyl-3-hydroxy-undecanoyl-ACP + NADP  (cytosol)
   Genes: CCZ56714.1

122. 5-methyl-3-oxo-hexanoyl-ACP:NADP+ oxidoreductase, EC 1.1.1.0
   5-methyl-3-oxo-hexanoyl-ACP + NADPH + H+ <=> 5-methyl-3-hydroxy-hexanoyl-ACP + NADP  (cytosol)
   Genes: CCZ56714.1

123. RNA transcription
   => RNA transcription  (cytosol)
   Genes: (CCZ57436.1 or CCZ57435.1) and CCZ56888.1 and CCZ57005.1 and (CCZ57661.1 or CCZ56841.1 or CCZ57660.1 or CCZ57659.1) and CCZ56822.1 and (CCZ57436.1 or CCZ57435.1) and CCZ57208.1

124. 1-hexadecanoyl-sn-glycerol 3-phosphate O-acyltransferase (n-C16:0), EC 2.3.1.51
   Palmitoyl-ACP + 1-hexadecanoyl-sn-glycerol 3-phosphate + H+ => ACP + 1,2-dihexadecanoyl-sn-glycerol 3-phosphate  (cytosol)
   Genes: CCZ57304.1

125. murein D,D-carboxypeptidase (murein5p4p) (periplasm), EC 3.4.16.4
   two linked disacharide pentapeptide and tetrapeptide murein units (uncrosslinked, middle of chain) + H2O <=> D-Alanine + two linked disacharide tetrapeptide murein units (uncrosslinked, middle of chain)  (cytosol)
   Genes: CCZ57150.1 or CCZ57052.1 or CCZ57132.1 or CCZ56673.1 or CCZ56825.1

126. murein D,D-carboxypeptidase (murein5px4p) (periplasm), EC 3.4.16.4
   two disacharide linked murein units, pentapeptide crosslinked tetrapeptide (A2pm->D-ala) (middle of chain) + H2O <=> D-Alanine + two disacharide linked murein units, tetrapeptide corsslinked tetrapeptide (A2pm->D-ala) (middle of chain)  (cytosol)
   Genes: CCZ57150.1 or CCZ57052.1 or CCZ57132.1 or CCZ56673.1 or CCZ56825.1

127. D-alanine-poly(phosphoribitol) ligase, EC 6.1.1.13
   45 ATP + 45 D-Alanine + Prenol-45n teichoic acid => 45 PPi + 45 AMP + 90 H+ + Prenol-45n teichoic acid-alanine substituted  (cytosol)

128. murein D,D-endopeptidase (murein4px4p) (periplasm)
   two disacharide linked murein units, tetrapeptide corsslinked tetrapeptide (A2pm->D-ala) (middle of chain) + H2O <=> two linked disacharide tetrapeptide murein units (uncrosslinked, middle of chain)  (cytosol)
   Genes: CCZ57150.1 or CCZ57052.1 or CCZ57132.1 or CCZ56673.1 or CCZ56825.1

129. 7-methyl-3-oxo-octanoyl-ACP:NADP+ oxidoreductase, EC 1.1.1.0
   7-methyl-3-oxo-octanoyl-ACP + NADPH + H+ <=> 7-methyl-3-hydroxy-octanoyl-ACP + NADP  (cytosol)
   Genes: CCZ56714.1

130. aminopeptidase, EC 3.4.13.18
   Ala-Leu + H2O => L-Leucine + L-Alanine  (cytosol)
   Genes: CCZ56817.1

131. FACOAL170(anteiso), EC 6.2.1.3
   fa12 + ATP + CoA => fa12coa + PPi + AMP  (cytosol)
   Genes: CCZ56738.1

132. anteisoheptadecanoyl-1-acylglycerol-3-phosphate O-acyltransferase, EC 2.3.1.51
   1-anteisoheptadecanoyl-sn-glycerol 3-phosphate + fa12coa => CoA + H+ + 1,2-dianteisoheptadecanoyl-sn-glycerol 3-phosphate  (cytosol)
   Genes: CCZ57304.1

133. Protein biosynthesis
   => Protein biosynthesis  (cytosol)
   Genes: CCZ57356.1 or CCZ57430.1 or (CCZ57213.1 and CCZ57359.1 and (CCZ57410.1 or CCZ57194.1) and CCZ56942.1 and CCZ57432.1 and CCZ56799.1 and CCZ56689.1 and CCZ56812.1 and CCZ56985.1 and CCZ56809.1 and CCZ57106.1 and CCZ57082.1 and CCZ56820.1 and CCZ57169.1 and CCZ57019.1 and CCZ56803.1 and CCZ56781.1 and CCZ56800.1 and CCZ56795.1 and CCZ57522.1 and CCZ57168.1 and CCZ56796.1 and CCZ57576.1 and CCZ57133.1 and CCZ56904.1 and CCZ56806.1 and CCZ57523.1 and CCZ56887.1 and CCZ57590.1 and CCZ57334.1 and CCZ56798.1 and CCZ56808.1 and CCZ57303.1 and CCZ56814.1 and CCZ57689.1 and CCZ56797.1 and CCZ57092.1 and CCZ57692.1 and (CCZ57484.1 or CCZ57131.1) and CCZ56802.1 and CCZ57333.1 and CCZ56805.1 and CCZ56758.1 and CCZ57431.1 and CCZ56811.1 and CCZ57135.1 and CCZ56810.1 and CCZ56947.1 and CCZ56819.1 and CCZ57539.1 and CCZ56991.1 and CCZ57715.1 and CCZ56813.1 and CCZ56823.1 and CCZ57126.1 and (CCZ57542.1 or CCZ56941.1) and CCZ56914.1 and CCZ57538.1 and CCZ56992.1 and CCZ56821.1 and CCZ56801.1 and CCZ57724.1 and CCZ56804.1 and CCZ56687.1 and CCZ56807.1) or CCZ57433.1

134. 14-methyl-3-oxo-pentadecanoyl-ACP:NADP+ oxidoreductase, EC 1.1.1.0
   14-methyl-3-oxo-pentadecanoyl-ACP + NADPH + H+ <=> 14-methyl-3-hydroxy-pentadecanoyl-ACP + NADP  (cytosol)
   Genes: CCZ56714.1

135. 6-methyl-3-oxo-octanoyl-ACP:NADP+ oxidoreductase, EC 1.1.1.0
   6-methyl-3-oxo-octanoyl-ACP + NADPH + H+ <=> 6-methyl-3-hydroxy-octanoyl-ACP + NADP  (cytosol)
   Genes: CCZ56714.1

136. 1-tetradec-7-enoyl-sn-glycerol 3-phosphate O-acyltransferase (n-C14:1), EC 2.3.1.51
   Tetradecenoyl-ACP + 1-tetradec-7-enoyl-sn-glycerol 3-phosphate + H+ => ACP + 1,2-ditetradec-7-enoyl-sn-glycerol 3-phosphate  (cytosol)
   Genes: CCZ57304.1

137. N-Acetyl-D-glucosamine(anhydrous)N-Acetylmuramyl-tripeptide amidase
   N-Acetyl-D-glucosamine(anhydrous)N-Acetylmuramyl-tripeptide + H2O <=> L-alanine-D-glutamate-meso-2,6-diaminoheptanedioate + N-Acetyl-D-glucosamine(anhydrous)N-Acetylmuramic acid  (cytosol)
   Genes: CCZ57470.1 or CCZ57601.1 or CCZ57403.1

138. anhydrous-N-Acetylmuramyl-tripeptide amidase
   1,6-anhydrous-N-Acetylmuramyl-tripeptide + H2O <=> 1,6-anhydrous-N-Acetylmuramate + L-alanine-D-glutamate-meso-2,6-diaminoheptanedioate  (cytosol)
   Genes: CCZ57470.1 or CCZ57601.1 or CCZ57403.1

139. anhydrous-N-Acetylmuramyl-tetrapeptide amidase
   1,6-anhydrous-N-Acetylmuramyl-tetrapeptide + H2O <=> L-alanine-D-glutamate-meso-2,6-diaminoheptanedioate-D-alanine + 1,6-anhydrous-N-Acetylmuramate  (cytosol)
   Genes: CCZ57470.1 or CCZ57601.1 or CCZ57403.1

140. N-Acetyl-D-glucosamine(anhydrous)N-Acetylmuramyl-tetrapeptide amidase
   N-Acetyl-D-glucosamine(anhydrous)N-Acetylmuramyl-tetrapeptide + H2O <=> L-alanine-D-glutamate-meso-2,6-diaminoheptanedioate-D-alanine + N-Acetyl-D-glucosamine(anhydrous)N-Acetylmuramic acid  (cytosol)
   Genes: CCZ57470.1 or CCZ57601.1 or CCZ57403.1

141. 12-methyl-3-oxo-tetra-decanoyl-ACP:NADP+ oxidoreductase, EC 1.1.1.0
   12-methyl-3-oxo-tetra-decanoyl-ACP + NADPH + H+ <=> 12-methyl-3-hydroxy-tetra-decanoyl-ACP + NADP  (cytosol)
   Genes: CCZ56714.1

142. isohexadecanoyl-Diacylglycerol kinase, EC 2.7.1.107
   1,2-Diisohexadecanoyl-sn-glycerol + ATP => ADP + 1,2-diisohexadecanoyl-sn-glycerol 3-phosphate  (cytosol)
   Genes: CCZ57723.1

143. diacylglycerol kinase (n-C18:0), EC 2.7.1.107
   ATP + 1,2-Diacyl-sn-glycerol dioctadecanoyl => ADP + 1,2-dioctadecanoyl-sn-glycerol 3-phosphate  (cytosol)
   Genes: CCZ57723.1

144. 14-methyl-3-oxo-hexa-decanoyl-ACP:NADP+ oxidoreductase, EC 1.1.1.0
   14-methyl-3-oxo-hexa-decanoyl-ACP + NADPH + H+ <=> 14-methyl-3-hydroxy-hexa-decanoyl-ACP + NADP  (cytosol)
   Genes: CCZ56714.1

145. fatty-acid--CoA ligase (hexadecenoate), peroxisomal
   hexadecenoate + ATP + CoA => Hexadecenoyl-CoA + PPi + AMP  (cytosol)
   Genes: CCZ56738.1

146. 11-methyl-3-oxo-dodecanoyl-ACP:NADP+ oxidoreductase, EC 1.1.1.0
   11-methyl-3-oxo-dodecanoyl-ACP + NADPH + H+ <=> 11-methyl-3-hydroxy-dodecanoyl-ACP + NADP  (cytosol)
   Genes: CCZ56714.1

147. 15-methyl-3-oxo-hexa-decanoyl-ACP:NADP+ oxidoreductase, EC 1.1.1.0
   15-methyl-3-oxo-hexa-decanoyl-ACP + NADPH + H+ <=> 15-methyl-3-hydroxy-hexa-decanoyl-ACP + NADP  (cytosol)
   Genes: CCZ56714.1

148. 1-octadec-7-enoyl-sn-glycerol 3-phosphate O-acyltransferase (n-C18:1), EC 2.3.1.51
   Octadecenoyl-ACP + 1-octadec-11-enoyl-sn-glycerol 3-phosphate + H+ => ACP + 1,2-dioctadec-11-enoyl-sn-glycerol 3-phosphate  (cytosol)
   Genes: CCZ56735.1 or CCZ57304.1

149. isoheptadecanoyl-Diacylglycerol kinase, EC 2.7.1.107
   ATP + 1,2-Diisoheptadecanoyl-sn-glycerol <=> ADP + 1,2-diisoheptadecanoyl-sn-glycerol 3-phosphate  (cytosol)
   Genes: CCZ57723.1

150. isoheptadecanoyl-phosphatidate cytidylyltransferase, EC 2.7.7.41
   CTP + 1,2-diisoheptadecanoyl-sn-glycerol 3-phosphate => PPi + H+ + CDP-1,2-diisoheptadecanoylglycerol  (cytosol)
   Genes: CCZ57552.1

151. isoheptadecanoyl-CDPdiacylglycerol-serine O-phosphatidyltransferase, EC 2.7.8.8
   CDP-1,2-diisoheptadecanoylglycerol + L-Serine => Diisoheptadecanoylphosphatidylserine + CMP + 2 H+  (cytosol)
   Genes: CCZ57490.1

152. isoheptadecanoyl-phosphatidylserine decarboxylase, EC 4.1.1.65
   2 H+ + Diisoheptadecanoylphosphatidylserine => Diisoheptadecanoylphosphatidylethanolamine + CO2  (cytosol)
   Genes: CCZ57651.1

153. isoheptadecanoyl-CDPdiacylglycerol:sn-glycerol-3-phosphate 3-phosphatidyltransferase, EC 2.7.8.5
   Glycerol-3-phosphate + CDP-1,2-diisoheptadecanoylglycerol <=> Diisoheptadecanoylphosphatidylglycerophosphate + CMP  (cytosol)
   Genes: CCZ57461.1 or CCZ56736.1 or CCZ57182.1

154. isopentadecanoyl-lipoteichoic acid synthesis (n=24), linked, N-acetylglucosamine substituted, EC 2.7.8.-
   Isopentadecanoyllipoteichoic acid (n=24), linked, unsubstituted + 24 UDP-N-acetylglucosamine <=> Isopentadecanoyllipoteichoic acid (n=24), linked, N-acetyl-D-glucosamine + 24 UDP  (cytosol)
   Genes: CCZ57044.1

155. L-Lactate dehydrogenase (menaquinone), EC 1.1.2.3
   Menaquinone 8 + L-Lactate => Menaquinol 8 + Pyruvate  (cytosol)
   Genes: CCZ57481.1

156. 9-methyl-3-oxo-decanoyl-ACP:NADP+ oxidoreductase, EC 1.1.1.0
   9-methyl-3-oxo-decanoyl-ACP + NADPH + H+ <=> 9-methyl-3-hydroxy-decanoyl-ACP + NADP  (cytosol)
   Genes: CCZ56714.1

157. FACOAL140(ISO), EC 6.2.1.3
   fa1 + ATP + CoA => PPi + AMP + fa1coa  (cytosol)
   Genes: CCZ56738.1

158. isotetradecanoyl-1-acylglycerol-3-phosphate O-acyltransferase, EC 2.3.1.51
   fa1coa + 1-isotetradecanoyl-sn-glycerol 3-phosphate => CoA + H+ + 1,2-diisotetradecanoyl-sn-glycerol 3-phosphate  (cytosol)
   Genes: CCZ57304.1

159. isotetradecanoyl-phosphatidate cytidylyltransferase, EC 2.7.7.41
   1,2-diisotetradecanoyl-sn-glycerol 3-phosphate + CTP => PPi + H+ + CDP-1,2-diisotetradecanoylglycerol  (cytosol)
   Genes: CCZ57552.1

160. isotetradecanoyl-CDPdiacylglycerol-serine O-phosphatidyltransferase, EC 2.7.8.8
   CDP-1,2-diisotetradecanoylglycerol + L-Serine => Diisotetradecanoylphosphatidylserine + CMP + 2 H+  (cytosol)
   Genes: CCZ57490.1

161. isotetradecanoyl-phosphatidylserine decarboxylase, EC 4.1.1.65
   2 H+ + Diisotetradecanoylphosphatidylserine => Diisotetradecanoylphosphatidylethanolamine + CO2  (cytosol)
   Genes: CCZ57651.1

162. isotetradecanoyl-CDPdiacylglycerol:sn-glycerol-3-phosphate 3-phosphatidyltransferase, EC 2.7.8.5
   Glycerol-3-phosphate + CDP-1,2-diisotetradecanoylglycerol <=> Diisotetradecanoylphosphatidylglycerophosphate + CMP  (cytosol)
   Genes: CCZ57461.1 or CCZ56736.1 or CCZ57182.1

163. isotetradecanoyl-Diacylglycerol kinase, EC 2.7.1.107
   ATP + 1,2-Diisotetradecanoyl-sn-glycerol <=> ADP + 1,2-diisotetradecanoyl-sn-glycerol 3-phosphate  (cytosol)
   Genes: CCZ57723.1

164. 1-octadecanoyl-sn-glycerol 3-phosphate O-acyltransferase (n-C18:0), EC 2.3.1.51
   Octadecanoyl-ACP + 2 H+ + 1-octadecanoyl-sn-glycerol 3-phosphate => ACP + 1,2-dioctadecanoyl-sn-glycerol 3-phosphate  (cytosol)
   Genes: CCZ57304.1

165. 1-hexadec-7-enoyl-sn-glycerol 3-phosphate O-acyltransferase (n-C16:1), EC 2.3.1.51
   Hexadecenoyl-ACP + 1-hexadec-9-enoyl-sn-glycerol 3-phosphate + H+ => ACP + 1,2-dihexadec-9-enoyl-sn-glycerol 3-phosphate  (cytosol)
   Genes: CCZ57304.1

166. CDP-diacylglycerol synthetase (n-C16:1), EC 2.7.7.41
   1,2-dihexadec-9-enoyl-sn-glycerol 3-phosphate + CTP => PPi + H+ + CDP-1,2-dihexadec-9-enoylglycerol  (cytosol)
   Genes: CCZ57552.1

167. Phosphatidylserine syntase (n-C16:1), EC 2.7.8.8
   CDP-1,2-dihexadec-9-enoylglycerol + L-Serine => phosphatidylserine dihexadec-9-enoyl + CMP + 2 H+  (cytosol)
   Genes: CCZ57490.1

168. Phosphatidylserine decarboxylase (n-C16:1), EC 4.1.1.65
   2 H+ + phosphatidylserine dihexadec-9-enoyl => phosphatidylethanolamine dihexadec-9enoyl + CO2  (cytosol)
   Genes: CCZ57651.1

169. Phosphatidylglycerol synthase (n-C16:1), EC 2.7.8.5
   Glycerol-3-phosphate + CDP-1,2-dihexadec-9-enoylglycerol <=> Phosphatidylglycerophosphate dihexadec-9-enoyl + CMP  (cytosol)
   Genes: CCZ57461.1 or CCZ56736.1 or CCZ57182.1

170. PPTT, EC 2.5.1.-, 2.5.1.33
   Isopentenyldiphosphate + pendp => PPi + H+ + all-trans-Hexaprenyl diphosphate  (cytosol)
   Genes: CCZ57070.1

171. trans-hexaprenyltranstransferase, EC 2.5.1.-, 2.5.1.30
   Isopentenyldiphosphate + all-trans-Hexaprenyl diphosphate => all-trans-Heptaprenyl diphosphate + PPi + H+  (cytosol)
   Genes: CCZ57070.1

172. rxn12008, EC 2.5.1.-
   Isopentenyldiphosphate + all-trans-Heptaprenyl diphosphate => Farnesylfarnesylgeraniol + PPi + H+  (cytosol)

173. FACOAL170(ISO), EC 6.2.1.3
   fa11 + ATP + CoA => PPi + AMP + fa11coa  (cytosol)
   Genes: CCZ56738.1

174. isoheptadecanoyl-1-acylglycerol-3-phosphate O-acyltransferase, EC 2.3.1.51
   fa11coa + 1-isoheptadecanoyl-sn-glycerol 3-phosphate => 1,2-diisoheptadecanoyl-sn-glycerol 3-phosphate + CoA + H+  (cytosol)
   Genes: CCZ57304.1

175. FACOAL150(ISO), EC 6.2.1.3
   fa3 + ATP + CoA => PPi + AMP + fa3coa  (cytosol)
   Genes: CCZ56738.1

176. isopentadecanoyl-1-acylglycerol-3-phosphate O-acyltransferase, EC 2.3.1.51
   fa3coa + 1-isopentadecanoyl-sn-glycerol 3-phosphate => CoA + H+ + 1,2-diisopentadecanoyl-sn-glycerol 3-phosphate  (cytosol)
   Genes: CCZ57304.1

177. isohexadecanoyl-lipoteichoic acid synthesis (n=24), linked, N-acetylglucosamine substituted, EC 2.7.8.-
   Isohexadecanoyllipoteichoic acid (n=24), linked, unsubstituted + 24 UDP-N-acetylglucosamine <=> Isohexadecanoyllipoteichoic acid (n=24), linked, N-acetyl-D-glucosamine + 24 UDP  (cytosol)
   Genes: CCZ57044.1

178. murein D,D-endopeptidase (murein4px4px4p) (periplasm)
   three disacharide linked murein units (tetrapeptide crosslinked tetrapeptide (A2pm->D-ala) & tetrapeptide corsslinked tetrapeptide (A2pm->D-ala)) (middle of chain) + H2O <=> three disacharide linked murein units (tetrapeptide crosslinked tetrapeptide (A2pm->D-ala), one uncrosslinked tetrapaptide) (middle of chain)  (cytosol)
   Genes: CCZ57150.1 or CCZ57052.1 or CCZ57132.1 or CCZ56673.1 or CCZ56825.1

179. myristoyl-1-acylglycerol-3-phosphate O-acyltransferase, EC 2.3.1.51
   Myristoyl-CoA + H+ + 1-tetradecanoyl-sn-glycerol 3-phosphate => CoA + 1,2-ditetradecanoyl-sn-glycerol 3-phosphate  (cytosol)
   Genes: CCZ57304.1

180. diacylglycerol kinase (n-C12:0), EC 2.7.1.107
   1,2-Diacyl-sn-glycerol didodecanoyl + ATP => ADP + 1,2-didodecanoyl-sn-glycerol 3-phosphate  (cytosol)
   Genes: CCZ57723.1

181. 6-methyl-3-oxo-heptanoyl-ACP:NADP+ oxidoreductase, EC 1.1.1.0
   6-methyl-3-oxo-heptanoyl-ACP + NADPH + H+ <=> 6-methyl-3-hydroxy-heptanoyl-ACP + NADP  (cytosol)
   Genes: CCZ56714.1

182. adenylate kinase (Inorganic triphosphate)
   Triphosphate + AMP <=> ADP + PPi  (cytosol)
   Genes: CCZ56816.1

183. 8-methyl-3-oxo-decanoyl-ACP:NADP+ oxidoreductase, EC 1.1.1.0
   8-methyl-3-oxo-decanoyl-ACP + NADPH + H+ <=> 8-methyl-3-hydroxy-decanoyl-ACP + NADP  (cytosol)
   Genes: CCZ56714.1

184. 4-methyl-3-oxo-hexanoyl-ACP:NADP+ oxidoreductase, EC 1.1.1.0
   4-methyl-3-oxo-hexanoyl-ACP + NADPH + H+ <=> 4-methyl-3-hydroxy-hexanoyl-ACP + NADP  (cytosol)
   Genes: CCZ56714.1

185. myristoyl-lipoteichoic acid synthesis (n=24), linked, N-acetylglucosamine substituted, EC 2.7.8.-
   Myristoyllipoteichoic acid (n=24), linked, unsubstituted + 24 UDP-N-acetylglucosamine <=> Myristoyllipoteichoic acid (n=24), linked, N-acetyl-D-glucosamine + 24 UDP  (cytosol)
   Genes: CCZ57044.1

186. 10-methyl-3-oxo-dodecanoyl-ACP:NADP+ oxidoreductase, EC 1.1.1.0
   10-methyl-3-oxo-dodecanoyl-ACP + NADPH + H+ <=> 10-methyl-3-hydroxy-dodecanoyl-ACP + NADP  (cytosol)
   Genes: CCZ56714.1

187. 12-methyl-3-oxo-tridecanoyl-ACP:NADP+ oxidoreductase, EC 1.1.1.0
   12-methyl-3-oxo-tridecanoyl-ACP + NADPH + H+ <=> 12-methyl-3-hydroxy-tridecanoyl-ACP + NADP  (cytosol)
   Genes: CCZ56714.1

188. isotetradecanoyl-lipoteichoic acid synthesis (n=24), linked, N-acetylglucosamine substituted, EC 2.7.8.-
   Isotetradecanoyllipoteichoic acid (n=24), linked, unsubstituted + 24 UDP-N-acetylglucosamine <=> Isotetradecanoyllipoteichoic acid (n=24), linked, N-acetyl-D-glucosamine + 24 UDP  (cytosol)
   Genes: CCZ57044.1

189. fatty-acid--CoA ligase (octadecenoate)
   octadecenoate + ATP + CoA => Octadecenoyl-CoA + PPi + AMP  (cytosol)
   Genes: CCZ56738.1

190. Fatty acid oxidation (double bond on odd num. carbon), peroxisomal
   8 H2O + 8 NAD + 7 O2 + 8 CoA + Octadecenoyl-CoA => 8 NADH + 9 Acetyl-CoA + 7 H2O2 + 9 H+  (cytosol)

191. palmitoyl-1-acylglycerol-3-phosphate O-acyltransferase, EC 2.3.1.51
   Palmitoyl-CoA + 1-hexadecanoyl-sn-glycerol 3-phosphate => CoA + 1,2-dihexadecanoyl-sn-glycerol 3-phosphate  (cytosol)
   Genes: CCZ57304.1

192. diacylglycerol kinase (n-C14:0), EC 2.7.1.107
   ATP + 1,2-Diacyl-sn-glycerol ditetradecanoyl => ADP + 1,2-ditetradecanoyl-sn-glycerol 3-phosphate  (cytosol)
   Genes: CCZ57723.1

193. diacylglycerol kinase (n-C16:1), EC 2.7.1.107
   1,2-Diacyl-sn-glycerol dihexadec-9-enoyl + ATP => ADP + 1,2-dihexadec-9-enoyl-sn-glycerol 3-phosphate  (cytosol)
   Genes: CCZ57723.1

194. rxn04132
   5-Hydroxyisourate + H2O => CO2 + H+ + (R)-Allantoin  (cytosol)

195. rxn04133
   H2O + 5-Hydroxyisourate => Allantoin + CO2 + H+  (cytosol)

196. RXN-13329
   Glyoxalate + NH3 => Iminoglycine + H2O  (cytosol)

197. O-Succinylbenzoyl-CoA 1,4-dihydroxy-2-naphthoate-lyase, EC 4.1.3.36
   Succinylbenzoyl-CoA => CoA + 1-4-Dihydroxy-2-naphthoate  (cytosol)

198. protoporphyrinogen oxidase (anaerobic), EC 1.3.3.4
   3 Succinate + Protoporphyrin => 3 Fumarate + ProtoporphyrinogenIX  (cytosol)

199. Hydrogen sulfide oxidation
   2 O2 + H2S => Sulfate + H+  (cytosol)

200. nitrite oxidase
   2 Nitrite + O2 => 2 Nitrate  (cytosol)

201. Biotin synthase
   Dethiobiotin + H2O + ATP + 2 NAD + H2S => 2 NADH + PPi + AMP + 3 H+ + BIOT  (cytosol)

202. Adenosine 3',5'-bisphosphate 3'-phosphohydrolase, EC 3.1.3.7
   H2O + Adenosine 3-5-bisphosphate => Phosphate + AMP  (cytosol)

203. D-glucose-6-phosphate aldose-ketose-isomerase, EC 5.3.1.9
   D-glucose-6-phosphate => D-fructose-6-phosphate  (cytosol)

204. diphosphate:D-fructose-6-phosphate 1-phosphotransferase, EC 2.7.1.90
   PPi + D-fructose-6-phosphate => Phosphate + H+ + D-fructose-1,6-bisphosphate  (cytosol)

205. CDP-glycerol:poly(glycerophosphate) glycerophosphotransferase, EC 2.7.8.12
   45 CDPglycerol + N-Acetyl-beta-D-mannosaminyl-1,4-N-acetyl-D- glucosaminyldiphosphoundecaprenol => 45 CMP + 45 H+ + Prenol-45n teichoic acid  (cytosol)

206. RXN-7678
   Chlorophyll b + NADP => 7(1)-Hydroxychlorophyll a + NADPH + O2  (cytosol)